Metabolic pathways - Helicobacter pylori OK113 (part 2 of 4)
KEGG pathway hpyo01100
Organism: Helicobacter pylori OK113 (Prokaryotes > Bacteria > Campylobacterota > Helicobacter)
Genes are placed on KEGG's reference pathway by orthology. The organism may not use every step.

## Fatty acid biosynthesis, initiation (module M00082, complete in this genome)
1) Acetyl-CoA <=> Malonyl-CoA. ATP + Acetyl-CoA + HCO3- <=> ADP + Orthophosphate + Malonyl-CoA (R00742, EC 6.4.1.2). Catalysed by acetyl-CoA carboxylase, biotin carboxylase subunit: accC (HPOK113_1045); acetyl-CoA carboxylase carboxyl transferase subunit alpha: accA (HPOK113_0574); acetyl-CoA carboxylase carboxyl transferase subunit beta: accD (HPOK113_0957); acetyl-CoA carboxylase biotin carboxyl carrier protein: accB (HPOK113_1044).
2) Malonyl-CoA <=> Malonyl-[acyl-carrier protein]. Malonyl-CoA + Acyl-carrier protein <=> CoA + Malonyl-[acyl-carrier protein] (R01626, EC 2.3.1.39). Catalysed by [acyl-carrier-protein] S-malonyltransferase: fabD (HPOK113_0102).
3) From the substrate of step 1: Acetyl-CoA <=> Acetyl-[acyl-carrier protein]. Reaction R01624. No gene is listed for this step.
4) Acetyl-[acyl-carrier protein] + Malonyl-[acyl-carrier protein] <=> Acetoacetyl-[acp]. Reaction R04355 (fabB), as in step 1 of module M00083.
Alternative to steps 3-4: Acetyl-CoA + Malonyl-[acyl-carrier protein] <=> Acetoacetyl-[acp]. Acetyl-CoA + Malonyl-[acyl-carrier protein] <=> Acetoacetyl-[acp] + CoA + CO2 (R10707, EC 2.3.1.180). Catalysed by 3-oxoacyl-[acyl-carrier-protein] synthase III: fabH (HPOK113_0210).

## Thiamine salvage pathway, HMP/HET => TMP (module M00899, complete in this genome)
1) 5-(2-Hydroxyethyl)-4-methylthiazole <=> 4-Methyl-5-(2-phosphooxyethyl)thiazole. ATP + 5-(2-Hydroxyethyl)-4-methylthiazole <=> ADP + 4-Methyl-5-(2-phosphooxyethyl)thiazole (R04448, EC 2.7.1.50). Catalysed by hydroxyethylthiazole kinase: thiM (HPOK113_0858).
2) New starting compound: 4-Amino-5-hydroxymethyl-2-methylpyrimidine <=> 4-Amino-2-methyl-5-(phosphooxymethyl)pyrimidine. ATP + 4-Amino-5-hydroxymethyl-2-methylpyrimidine <=> ADP + 4-Amino-2-methyl-5-(phosphooxymethyl)pyrimidine (R03471, EC 2.7.1.49). Catalysed by hydroxymethylpyrimidine/phosphomethylpyrimidine kinase: thiD (HPOK113_0857).
3) 4-Amino-2-methyl-5-(phosphooxymethyl)pyrimidine <=> 4-Amino-5-hydroxymethyl-2-methylpyrimidine diphosphate. ATP + 4-Amino-2-methyl-5-(phosphooxymethyl)pyrimidine <=> ADP + 4-Amino-5-hydroxymethyl-2-methylpyrimidine diphosphate (R04509, EC 2.7.4.7). Catalysed by hydroxymethylpyrimidine/phosphomethylpyrimidine kinase: thiD.
4) 4-Amino-5-hydroxymethyl-2-methylpyrimidine diphosphate + 4-Methyl-5-(2-phosphooxyethyl)thiazole <=> Thiamin monophosphate. 4-Amino-5-hydroxymethyl-2-methylpyrimidine diphosphate + 4-Methyl-5-(2-phosphooxyethyl)thiazole <=> Diphosphate + Thiamin monophosphate (R03223, EC 2.5.1.3). Catalysed by thiamine-phosphate pyrophosphorylase: thiE (HPOK113_0856).

## UDP-Glc biosynthesis, Glc => UDP-Glc (module M00549, complete in this genome)
1) alpha-D-Glucose <=> alpha-D-Glucose 6-phosphate. ATP + alpha-D-Glucose <=> ADP + alpha-D-Glucose 6-phosphate (R01786, EC 2.7.1.2). Catalysed by glucokinase: glk (HPOK113_1063).
2) alpha-D-Glucose 6-phosphate <=> D-Glucose 1-phosphate. D-Glucose 1-phosphate <=> alpha-D-Glucose 6-phosphate (R00959, EC 5.4.2.2). Catalysed by phosphomannomutase / phosphoglucomutase: algC (HPOK113_1230).
3) D-Glucose 1-phosphate <=> UDP-glucose. UTP + D-Glucose 1-phosphate <=> Diphosphate + UDP-glucose (R00289, EC 2.7.7.9). Catalysed by UTP--glucose-1-phosphate uridylyltransferase: galU (HPOK113_0660).

## Phosphatidylethanolamine (PE) biosynthesis, PA => PS => PE (module M00093, complete in this genome)
1) Phosphatidate <=> CDP-diacylglycerol. CTP + Phosphatidate <=> Diphosphate + CDP-diacylglycerol (R01799, EC 2.7.7.41). Catalysed by phosphatidate cytidylyltransferase: cdsA (HPOK113_0226).
2) CDP-diacylglycerol <=> Phosphatidylserine. CDP-diacylglycerol + L-Serine <=> CMP + Phosphatidylserine (R01800, EC 2.7.8.8). Catalysed by CDP-diacylglycerol---serine O-phosphatidyltransferase: pssA (HPOK113_0384).
3) Phosphatidylserine <=> Phosphatidylethanolamine. Phosphatidylserine <=> Phosphatidylethanolamine + CO2 (R02055, EC 4.1.1.65). Catalysed by phosphatidylserine decarboxylase: psd (HPOK113_0041).

## Cysteine biosynthesis, serine => cysteine (module M00021, complete in this genome)
1) L-Serine <=> O-Acetyl-L-serine. L-Serine + Acetyl-CoA <=> O-Acetyl-L-serine + CoA (R00586, EC 2.3.1.30). Catalysed by serine O-acetyltransferase: cysE (HPOK113_1168).
2) O-Acetyl-L-serine + Hydrogen sulfide <=> L-Cysteine. O-Acetyl-L-serine + Hydrogen sulfide <=> L-Cysteine + Acetate (R00897, EC 2.5.1.47). Catalysed by cysteine synthase: cysK (HPOK113_0119).

## Phosphate acetyltransferase-acetate kinase pathway, acetyl-CoA => acetate (module M00579, complete in this genome)
1) Acetyl-CoA <=> Acetyl phosphate. Acetyl-CoA + Orthophosphate <=> CoA + Acetyl phosphate (R00230, EC 2.3.1.8). Catalysed by phosphate acetyltransferase: HPOK113_0911; phosphate acetyltransferase: HPOK113_0912.
2) Acetyl phosphate <=> Acetate. ATP + Acetate <=> ADP + Acetyl phosphate (R00315, EC 2.7.2.1). Catalysed by acetate kinase: HPOK113_0910.

## Proline degradation, proline => glutamate (module M00970, complete in this genome)
1) L-Proline <=> (S)-1-Pyrroline-5-carboxylate. L-Proline + Quinone <=> (S)-1-Pyrroline-5-carboxylate + Hydroquinone (R01253, EC 1.5.5.2). Catalysed by RHH-type transcriptional regulator, proline utilization regulon repressor / proline dehydrogenase / delta 1-pyrroline-5-carboxylate dehydrogenase: putA (HPOK113_0063).
2) (S)-1-Pyrroline-5-carboxylate <=> L-Glutamate 5-semialdehyde. L-Glutamate 5-semialdehyde <=> (S)-1-Pyrroline-5-carboxylate + H2O (R03314). Non-enzymatic.
3) L-Glutamate 5-semialdehyde <=> L-Glutamate. L-Glutamate 5-semialdehyde + NADP+ + H2O <=> L-Glutamate + NADPH + H+ (R13148, EC 1.2.1.88). Catalysed by RHH-type transcriptional regulator, proline utilization regulon repressor / proline dehydrogenase / delta 1-pyrroline-5-carboxylate dehydrogenase: putA.

## GDP-L-Fuc biosynthesis, GDP-Man => GDP-L-Fuc (module M01016, complete in this genome)
1) GDP-mannose <=> GDP-4-dehydro-6-deoxy-D-mannose. GDP-mannose <=> GDP-4-dehydro-6-deoxy-D-mannose + H2O (R00888, EC 4.2.1.47). Catalysed by GDPmannose 4,6-dehydratase: gmd (HPOK113_1298).
2) GDP-4-dehydro-6-deoxy-D-mannose <=> GDP-L-fucose. GDP-L-fucose + NADP+ <=> GDP-4-dehydro-6-deoxy-D-mannose + NADPH + H+ (R05692, EC 1.1.1.271). Catalysed by GDP-L-fucose synthase: nolK (HPOK113_1297).

## Citrate cycle (TCA cycle, Krebs cycle) (module M00009, partly present)
1) Acetyl-CoA + Oxaloacetate <=> Citrate. Reaction R00351 (gltA), as in step 1 of module M00010.
2) Citrate <=> Isocitrate. Reaction R01325 (acnB), as in step 2 of module M00010. Then: Reaction R01900 (acnB), as in step 2 of module M00010. Alternatively: Reaction R01324 (acnB), as in step 2 of module M00010.
3) Isocitrate <=> 2-Oxoglutarate. Reaction R01899 (icd), as in step 3 of module M00010. Then: Reaction R00268 (icd), as in step 3 of module M00010. Alternatively: Reaction R00267 (icd), as in step 3 of module M00010.
4) 2-Oxoglutarate + Enzyme N6-(lipoyl)lysine => [Dihydrolipoyllysine-residue succinyltransferase] S-succinyldihydrolipoyllysine. Reaction R00621 then R03316 or R01700. No gene is listed for this step.
5) [Dihydrolipoyllysine-residue succinyltransferase] S-succinyldihydrolipoyllysine => Succinyl-CoA + Enzyme N6-(dihydrolipoyl)lysine. Reaction R02570. No gene is listed for this step.
6) Enzyme N6-(dihydrolipoyl)lysine <=> Enzyme N6-(lipoyl)lysine. Reaction R07618. No gene is listed for this step.
Alternative to steps 4-5: 2-Oxoglutarate <=> Succinyl-CoA. 2 Reduced ferredoxin + Succinyl-CoA + CO2 + 2 H+ <=> 2 Oxidized ferredoxin + 2-Oxoglutarate + CoA (R01197, EC 1.2.7.11, 1.2.7.3). Catalysed by 2-oxoglutarate/2-oxoacid ferredoxin oxidoreductase subunit alpha: oorA (HPOK113_0606); 2-oxoglutarate/2-oxoacid ferredoxin oxidoreductase subunit beta: oorB (HPOK113_0607); 2-oxoglutarate ferredoxin oxidoreductase subunit delta: oorD (HPOK113_0605); 2-oxoglutarate ferredoxin oxidoreductase subunit gamma: oorC (HPOK113_0608).
7) Succinyl-CoA <=> Succinate. Reaction R00405 or R00432 or R00727 or R10343. No gene is listed for this step.
8) Succinate <=> Fumarate. Quinone + Succinate <=> Hydroquinone + Fumarate (R02164, EC 1.3.5.1). Catalysed by succinate dehydrogenase flavoprotein subunit: frdA (HPOK113_0200); succinate dehydrogenase iron-sulfur subunit: frdB (HPOK113_0199); succinate dehydrogenase subunit C: frdC (HPOK113_0201).
9) Fumarate <=> (S)-Malate. (S)-Malate <=> Fumarate + H2O (R01082, EC 4.2.1.2). Catalysed by fumarate hydratase, class II: fumC (HPOK113_1275).
10) (S)-Malate <=> Oxaloacetate. (S)-Malate + Quinone <=> Oxaloacetate + Hydroquinone (R00361, EC 1.1.5.4). Catalysed by malate dehydrogenase (quinone): HPOK113_0098.

## Reductive pentose phosphate cycle (Calvin cycle) (module M00165, partly present)
1) CO2 + D-Ribulose 1,5-bisphosphate <=> 3-Phospho-D-glycerate. Reaction R00024. No gene is listed for this step.
2) 3-Phospho-D-glycerate <=> 3-Phospho-D-glyceroyl phosphate. ATP + 3-Phospho-D-glycerate <=> ADP + 3-Phospho-D-glyceroyl phosphate (R01512, EC 2.7.2.3). Catalysed by phosphoglycerate kinase: pgk (HPOK113_0053).
3) 3-Phospho-D-glyceroyl phosphate <=> D-Glyceraldehyde 3-phosphate. D-Glyceraldehyde 3-phosphate + Orthophosphate + NAD+ <=> 3-Phospho-D-glyceroyl phosphate + NADH + H+ (R01061, EC 1.2.1.12). Catalysed by glyceraldehyde 3-phosphate dehydrogenase (phosphorylating): gap_2 (HPOK113_0052), gap_1 (HPOK113_0928).
4) D-Glyceraldehyde 3-phosphate <=> Glycerone phosphate (R01015, EC 5.3.1.1). Catalysed by triosephosphate isomerase (TIM): tpiA (HPOK113_0202).
5) D-Glyceraldehyde 3-phosphate + Glycerone phosphate <=> D-Fructose 1,6-bisphosphate. D-Fructose 1,6-bisphosphate <=> Glycerone phosphate + D-Glyceraldehyde 3-phosphate (R01068, EC 4.1.2.13). Catalysed by fructose-bisphosphate aldolase, class II: fba (HPOK113_0184).
6) D-Fructose 1,6-bisphosphate <=> D-Fructose 6-phosphate. D-Fructose 1,6-bisphosphate + H2O <=> D-Fructose 6-phosphate + Orthophosphate (R00762, EC 3.1.3.11). Catalysed by fructose-1,6-bisphosphatase I: fbp (HPOK113_1468).
7) D-Fructose 6-phosphate + D-Glyceraldehyde 3-phosphate <=> D-Erythrose 4-phosphate + D-Xylulose 5-phosphate. Reaction R01067 (tktA), as in step 1 of module M00007.
8) D-Erythrose 4-phosphate + Glycerone phosphate <=> Sedoheptulose 1,7-bisphosphate. Sedoheptulose 1,7-bisphosphate <=> Glycerone phosphate + D-Erythrose 4-phosphate (R01829, EC 4.1.2.13). Catalysed by fructose-bisphosphate aldolase, class II: fba.
9) From the product of step 7: D-Erythrose 4-phosphate + D-Fructose 6-phosphate <=> Sedoheptulose 7-phosphate + D-Glyceraldehyde 3-phosphate. Reaction R08575 (tal), as in step 2 of module M00007.
10) From the product of step 8: Sedoheptulose 1,7-bisphosphate <=> Sedoheptulose 7-phosphate. Reaction R01845. No gene is listed for this step.
11) Sedoheptulose 7-phosphate + D-Glyceraldehyde 3-phosphate <=> D-Ribose 5-phosphate + D-Xylulose 5-phosphate. Reaction R01641 (tktA), as in step 3 of module M00007.
12) D-Ribose 5-phosphate <=> D-Ribulose 5-phosphate. Reaction R01056 (rpiB), as in step 5 of module M00007.
13) From the product of step 11: D-Xylulose 5-phosphate <=> D-Ribulose 5-phosphate. Reaction R01529 (rpe), as in step 4 of module M00007.
14) D-Ribulose 5-phosphate <=> D-Ribulose 1,5-bisphosphate. Reaction R01523. No gene is listed for this step.

## Pentose phosphate pathway (Pentose phosphate cycle) (module M00004, partly present)
1) beta-D-Glucose 6-phosphate <=> D-Glucono-1,5-lactone 6-phosphate. Reaction R02736 (zwf), as in step 1 of module M00008. Alternatively: beta-D-Glucose 6-phosphate + NAD+ <=> D-Glucono-1,5-lactone 6-phosphate + NADH + H+ (R10907, EC 1.1.1.363). Catalysed by glucose-6-phosphate 1-dehydrogenase: zwf.
2) D-Glucono-1,5-lactone 6-phosphate <=> 6-Phospho-D-gluconate. Reaction R02035 (devB), as in step 2 of module M00008.
3) 6-Phospho-D-gluconate <=> D-Ribulose 5-phosphate. Reaction R01528 or R10221. No gene is listed for this step.
4) D-Ribulose 5-phosphate <=> D-Xylulose 5-phosphate. Reaction R01529 (rpe), as in step 4 of module M00007.
5) From the product of step 3: D-Ribulose 5-phosphate <=> D-Ribose 5-phosphate. Reaction R01056 (rpiB), as in step 5 of module M00007.
6) D-Ribose 5-phosphate + D-Xylulose 5-phosphate <=> Sedoheptulose 7-phosphate + D-Glyceraldehyde 3-phosphate. Reaction R01641 (tktA), as in step 3 of module M00007.
7) Sedoheptulose 7-phosphate + D-Glyceraldehyde 3-phosphate <=> D-Erythrose 4-phosphate + D-Fructose 6-phosphate. Reaction R08575 (tal), as in step 2 of module M00007.
8) D-Erythrose 4-phosphate + D-Xylulose 5-phosphate <=> D-Fructose 6-phosphate + D-Glyceraldehyde 3-phosphate. Reaction R01067 (tktA), as in step 1 of module M00007.
9) D-Fructose 6-phosphate <=> alpha-D-Glucose 6-phosphate. alpha-D-Glucose 6-phosphate <=> D-Fructose 6-phosphate (R13199, EC 5.3.1.9). Catalysed by glucose-6-phosphate isomerase: pgi (HPOK113_1126).
10) alpha-D-Glucose 6-phosphate <=> beta-D-Glucose 6-phosphate (R02739, EC 5.3.1.9). Catalysed by glucose-6-phosphate isomerase: pgi.

## Tetrahydrofolate biosynthesis, GTP => THF (module M00126, partly present)
1) GTP <=> Formamidopyrimidine nucleoside triphosphate. Reaction R00428 (folE, HPOK113_0966), as in step 1 of module M00988.
2) Formamidopyrimidine nucleoside triphosphate <=> 2,5-Diaminopyrimidine nucleoside triphosphate. Reaction R05046 (folE, HPOK113_0966), as in step 2 of module M00988.
3) 2,5-Diaminopyrimidine nucleoside triphosphate <=> 2,5-Diamino-6-(5'-triphosphoryl-3',4'-trihydroxy-2'-oxopentyl)-amino-4-oxopyrimidine. Reaction R05048 (folE, HPOK113_0966), as in step 3 of module M00988.
4) 2,5-Diamino-6-(5'-triphosphoryl-3',4'-trihydroxy-2'-oxopentyl)-amino-4-oxopyrimidine <=> 7,8-Dihydroneopterin 3'-triphosphate. Reaction R04639 (folE, HPOK113_0966), as in step 4 of module M00988.
5) 7,8-Dihydroneopterin 3'-triphosphate <=> Dihydroneopterin phosphate. Reaction R04638. No gene is listed for this step.
6) Dihydroneopterin phosphate <=> 7,8-Dihydroneopterin. Reaction R04621. No gene is listed for this step.
7) 7,8-Dihydroneopterin <=> 6-(Hydroxymethyl)-7,8-dihydropterin. 7,8-Dihydroneopterin <=> Glycolaldehyde + 6-(Hydroxymethyl)-7,8-dihydropterin (R03504, EC 4.1.2.25). Catalysed by 7,8-dihydroneopterin aldolase/epimerase/oxygenase: folB (HPOK113_1424).
8) 6-(Hydroxymethyl)-7,8-dihydropterin <=> 6-Hydroxymethyl-7,8-dihydropterin diphosphate. ATP + 6-(Hydroxymethyl)-7,8-dihydropterin <=> AMP + 6-Hydroxymethyl-7,8-dihydropterin diphosphate (R03503, EC 2.7.6.3). Catalysed by 2-amino-4-hydroxy-6-hydroxymethyldihydropteridine diphosphokinase: folK (HPOK113_0418).
9) From the product of step 7: 6-(Hydroxymethyl)-7,8-dihydropterin <=> Dihydropteroate. 6-(Hydroxymethyl)-7,8-dihydropterin + 4-Aminobenzoate <=> Dihydropteroate + H2O (R03066, EC 2.5.1.15). Catalysed by dihydropteroate synthase: folP (HPOK113_1188).
10) From the product of step 8: 6-Hydroxymethyl-7,8-dihydropterin diphosphate <=> Dihydropteroate. 6-Hydroxymethyl-7,8-dihydropterin diphosphate + 4-Aminobenzoate <=> Diphosphate + Dihydropteroate (R03067, EC 2.5.1.15). Catalysed by dihydropteroate synthase: folP.
11) Dihydropteroate <=> Dihydrofolate. ATP + Dihydropteroate + L-Glutamate <=> ADP + Orthophosphate + Dihydrofolate (R02237, EC 6.3.2.12, 6.3.2.17). Catalysed by dihydrofolate synthase / folylpolyglutamate synthase: folC (HPOK113_1483).
12) Dihydrofolate <=> Tetrahydrofolate. Reaction R00936 or R00939. No gene is listed for this step.

## KDO2-lipid A biosynthesis, Raetz pathway, LpxL-LpxM type (module M00060, partly present)
1) UDP-N-acetyl-alpha-D-glucosamine <=> UDP-3-O-(3-hydroxytetradecanoyl)-N-acetylglucosamine. (3R)-3-Hydroxytetradecanoyl-[acyl-carrier protein] + UDP-N-acetyl-alpha-D-glucosamine <=> Acyl-carrier protein + UDP-3-O-(3-hydroxytetradecanoyl)-N-acetylglucosamine (R04567, EC 2.3.1.129). Catalysed by UDP-N-acetylglucosamine acyltransferase: lpxA (HPOK113_0028).
2) UDP-3-O-(3-hydroxytetradecanoyl)-N-acetylglucosamine <=> UDP-3-O-(3-hydroxytetradecanoyl)-D-glucosamine. UDP-3-O-(3-hydroxytetradecanoyl)-N-acetylglucosamine + H2O <=> UDP-3-O-(3-hydroxytetradecanoyl)-D-glucosamine + Acetate (R04587, EC 3.5.1.108). Catalysed by UDP-3-O-[3-hydroxymyristoyl] N-acetylglucosamine deacetylase: lpxC (HPOK113_0402).
3) UDP-3-O-(3-hydroxytetradecanoyl)-D-glucosamine <=> UDP-2,3-bis(3-hydroxytetradecanoyl)glucosamine. UDP-3-O-(3-hydroxytetradecanoyl)-D-glucosamine + (3R)-3-Hydroxytetradecanoyl-[acyl-carrier protein] <=> UDP-2,3-bis(3-hydroxytetradecanoyl)glucosamine + Acyl-carrier protein (R04550, EC 2.3.1.191). Catalysed by UDP-3-O-[3-hydroxymyristoyl] glucosamine N-acyltransferase: lpxD (HPOK113_0204).
4) UDP-2,3-bis(3-hydroxytetradecanoyl)glucosamine <=> Lipid X. UDP-2,3-bis(3-hydroxytetradecanoyl)glucosamine + H2O <=> UMP + Lipid X (R04549, EC 3.6.1.54). Catalysed by UDP-2,3-diacylglucosamine hydrolase: HPOK113_1021.
5) UDP-2,3-bis(3-hydroxytetradecanoyl)glucosamine + Lipid X <=> Lipid A disaccharide. UDP-2,3-bis(3-hydroxytetradecanoyl)glucosamine + Lipid X <=> UDP + Lipid A disaccharide (R04606, EC 2.4.1.182). Catalysed by lipid-A-disaccharide synthase: lpxB (HPOK113_0876).
6) Lipid A disaccharide <=> 2,3,2'3'-Tetrakis(3-hydroxytetradecanoyl)-D-glucosaminyl-1,6-beta-D-glucosamine 1,4'-bisphosphate. ATP + Lipid A disaccharide <=> ADP + 2,3,2'3'-Tetrakis(3-hydroxytetradecanoyl)-D-glucosaminyl-1,6-beta-D-glucosamine 1,4'-bisphosphate (R04657, EC 2.7.1.130). Catalysed by tetraacyldisaccharide 4'-kinase: lpxK (HPOK113_0336).
7) 2,3,2'3'-Tetrakis(3-hydroxytetradecanoyl)-D-glucosaminyl-1,6-beta-D-glucosamine 1,4'-bisphosphate <=> 3-Deoxy-D-manno-octulosonyl-lipid IV(A). 2,3,2'3'-Tetrakis(3-hydroxytetradecanoyl)-D-glucosaminyl-1,6-beta-D-glucosamine 1,4'-bisphosphate + CMP-3-deoxy-D-manno-octulosonate <=> 3-Deoxy-D-manno-octulosonyl-lipid IV(A) + CMP (R04658, EC 2.4.99.12). Catalysed by 3-deoxy-D-manno-octulosonic-acid transferase: waaA (HPOK113_0964).
8) 3-Deoxy-D-manno-octulosonyl-lipid IV(A) <=> KDO2-lipid IVA. 3-Deoxy-D-manno-octulosonyl-lipid IV(A) + CMP-3-deoxy-D-manno-octulosonate <=> KDO2-lipid IVA + CMP (R05074, EC 2.4.99.13). Catalysed by 3-deoxy-D-manno-octulosonic-acid transferase: waaA.
9) KDO2-lipid IVA <=> Lauroyl-KDO2-lipid IV(A). Dodecanoyl-[acyl-carrier protein] + KDO2-lipid IVA <=> Lauroyl-KDO2-lipid IV(A) + Acyl-carrier protein (R05146, EC 2.3.1.241). Catalysed by Kdo2-lipid IVA lauroyltransferase/acyltransferase: waaM (HPOK113_0289).
10) Lauroyl-KDO2-lipid IV(A) <=> KDO2-lipid A. Reaction R05075. No gene is listed for this step.

## Lysine biosynthesis, succinyl-DAP pathway, aspartate => lysine (module M00016, partly present)
1) L-Aspartate <=> 4-Phospho-L-aspartate. Reaction R00480 (lysC), as in step 1 of module M00018.
2) 4-Phospho-L-aspartate <=> L-Aspartate 4-semialdehyde. Reaction R02291 (asd), as in step 2 of module M00018.
3) L-Aspartate 4-semialdehyde <=> (2S,4S)-4-Hydroxy-2,3,4,5-tetrahydrodipicolinate. L-Aspartate 4-semialdehyde + Pyruvate <=> (2S,4S)-4-Hydroxy-2,3,4,5-tetrahydrodipicolinate + H2O (R10147, EC 4.3.3.7). Catalysed by 4-hydroxy-tetrahydrodipicolinate synthase: dapA (HPOK113_0441).
4) (2S,4S)-4-Hydroxy-2,3,4,5-tetrahydrodipicolinate <=> 2,3,4,5-Tetrahydrodipicolinate. 2,3,4,5-Tetrahydrodipicolinate + NAD+ + H2O <=> (2S,4S)-4-Hydroxy-2,3,4,5-tetrahydrodipicolinate + NADH + H+ (R04198, EC 1.17.1.8). Catalysed by 4-hydroxy-tetrahydrodipicolinate reductase: dapB (HPOK113_0492). Alternatively: 2,3,4,5-Tetrahydrodipicolinate + NADP+ + H2O <=> (2S,4S)-4-Hydroxy-2,3,4,5-tetrahydrodipicolinate + NADPH + H+ (R04199, EC 1.17.1.8). Catalysed by 4-hydroxy-tetrahydrodipicolinate reductase: dapB.
5) 2,3,4,5-Tetrahydrodipicolinate <=> N-Succinyl-2-L-amino-6-oxoheptanedioate. Succinyl-CoA + 2,3,4,5-Tetrahydrodipicolinate + H2O <=> CoA + N-Succinyl-2-L-amino-6-oxoheptanedioate (R04365, EC 2.3.1.117). Catalysed by 2,3,4,5-tetrahydropyridine-2,6-dicarboxylate N-succinyltransferase: dapD (HPOK113_0642).
6) N-Succinyl-2-L-amino-6-oxoheptanedioate <=> N-Succinyl-LL-2,6-diaminoheptanedioate. Reaction R04475. No gene is listed for this step.
7) N-Succinyl-LL-2,6-diaminoheptanedioate <=> LL-2,6-Diaminoheptanedioate. N-Succinyl-LL-2,6-diaminoheptanedioate + H2O <=> Succinate + LL-2,6-Diaminoheptanedioate (R02734, EC 3.5.1.18). Catalysed by succinyl-diaminopimelate desuccinylase: dapE (HPOK113_0223).
8) LL-2,6-Diaminoheptanedioate <=> meso-2,6-Diaminoheptanedioate (R02735, EC 5.1.1.7). Catalysed by diaminopimelate epimerase: dapF (HPOK113_0582).
9) meso-2,6-Diaminoheptanedioate <=> L-Lysine. meso-2,6-Diaminoheptanedioate <=> L-Lysine + CO2 (R00451, EC 4.1.1.20). Catalysed by diaminopimelate decarboxylase: lysA (HPOK113_0299).

## Reductive citrate cycle (Arnon-Buchanan cycle) (module M00173, partly present)
1) Acetyl-CoA <=> Pyruvate. 2 Reduced ferredoxin + Acetyl-CoA + CO2 + 2 H+ <=> 2 Oxidized ferredoxin + Pyruvate + CoA (R01196, EC 1.2.7.1, 1.2.7.11). Catalysed by pyruvate ferredoxin oxidoreductase delta subunit: porD (HPOK113_1070); 2-oxoglutarate/2-oxoacid ferredoxin oxidoreductase subunit alpha: oorA; 2-oxoglutarate/2-oxoacid ferredoxin oxidoreductase subunit beta: oorB. Alternatively: Pyruvate + CoA + Oxidized flavodoxin <=> Acetyl-CoA + CO2 + Reduced flavodoxin (R10866, EC 1.2.8.1). Catalysed by pyruvate synthase (flavodoxin) subunit A: porA (HPOK113_1071); pyruvate synthase (flavodoxin) subunit B: porB (HPOK113_1072); pyruvate synthase (flavodoxin) subunit C: porG (HPOK113_1069); pyruvate synthase (flavodoxin) subunit D: porD.
2) Pyruvate <=> Phosphoenolpyruvate. ATP + Pyruvate + H2O <=> AMP + Phosphoenolpyruvate + Orthophosphate (R00199, EC 2.7.9.2). Catalysed by pyruvate, water dikinase: ppsA (HPOK113_0131).
3) Phosphoenolpyruvate <=> Oxaloacetate. Reaction R00345. No gene is listed for this step.
4) Oxaloacetate <=> (S)-Malate. Reaction R00342. No gene is listed for this step.
5) (S)-Malate <=> Fumarate. Reaction R01082 (fumC), as in step 9 of module M00009.
6) Fumarate <=> Succinate. Reaction R02164 (frdA, frdB, frdC), as in step 8 of module M00009.
7) Succinate <=> Succinyl-CoA. Reaction R00405. No gene is listed for this step.
8) Succinyl-CoA <=> 2-Oxoglutarate. Reaction R01197 (oorA, oorB, oorD, oorC), as in the alternative to steps 4-5 of module M00009.
9) 2-Oxoglutarate <=> Isocitrate. Reaction R00267 (icd), as in step 3 of module M00010.
10) Isocitrate <=> cis-Aconitate. Reaction R01900 (acnB), as in step 2 of module M00010.
11) cis-Aconitate <=> Citrate. Reaction R01325 (acnB), as in step 2 of module M00010.
12) Citrate <=> (3S)-Citryl-CoA. Reaction R01322. No gene is listed for this step.
13) (3S)-Citryl-CoA <=> Oxaloacetate + Acetyl-CoA. Reaction R00354. No gene is listed for this step.

## Pimeloyl-ACP biosynthesis, BioC-BioH pathway, malonyl-ACP => pimeloyl-ACP (module M00572, partly present)
1) Malonyl-[acyl-carrier protein] <=> Malonyl-[acp] methyl ester. S-Adenosyl-L-methionine + Malonyl-[acyl-carrier protein] <=> S-Adenosyl-L-homocysteine + Malonyl-[acp] methyl ester (R09543, EC 2.1.1.197). Catalysed by malonyl-CoA O-methyltransferase: bioC (HPOK113_1209).
2) Malonyl-[acp] methyl ester <=> 3-Ketoglutaryl-[acp] methyl ester. Malonyl-[acp] methyl ester + Malonyl-[acyl-carrier protein] <=> 3-Ketoglutaryl-[acp] methyl ester + CO2 + Acyl-carrier protein (R10115, EC 2.3.1.179). Catalysed by 3-oxoacyl-[acyl-carrier-protein] synthase II: fabB.
3) 3-Ketoglutaryl-[acp] methyl ester <=> 3-Hydroxyglutaryl-[acp] methyl ester. 3-Ketoglutaryl-[acp] methyl ester + NADPH + H+ <=> 3-Hydroxyglutaryl-[acp] methyl ester + NADP+ (R10116, EC 1.1.1.100). Catalysed by 3-oxoacyl-[acyl-carrier protein] reductase: fabG.
4) 3-Hydroxyglutaryl-[acp] methyl ester <=> Enoylglutaryl-[acp] methyl ester. 3-Hydroxyglutaryl-[acp] methyl ester <=> Enoylglutaryl-[acp] methyl ester + H2O (R10117, EC 4.2.1.59). Catalysed by 3-hydroxyacyl-[acyl-carrier-protein] dehydratase: fabZ.
5) Enoylglutaryl-[acp] methyl ester <=> Glutaryl-[acp] methyl ester. Enoylglutaryl-[acp] methyl ester + NADPH + H+ <=> Glutaryl-[acp] methyl ester + NADP+ (R10118, EC 1.3.1.10). Catalysed by enoyl-[acyl-carrier protein] reductase I: fabI.
6) Glutaryl-[acp] methyl ester <=> 3-Ketopimeloyl-[acp] methyl ester. Glutaryl-[acp] methyl ester + Malonyl-[acyl-carrier protein] <=> 3-Ketopimeloyl-[acp] methyl ester + CO2 + Acyl-carrier protein (R10119, EC 2.3.1.179). Catalysed by 3-oxoacyl-[acyl-carrier-protein] synthase II: fabB.
7) 3-Ketopimeloyl-[acp] methyl ester <=> 3-Hydroxypimeloyl-[acp] methyl ester. 3-Ketopimeloyl-[acp] methyl ester + NADPH + H+ <=> 3-Hydroxypimeloyl-[acp] methyl ester + NADP+ (R10120, EC 1.1.1.100). Catalysed by 3-oxoacyl-[acyl-carrier protein] reductase: fabG.
8) 3-Hydroxypimeloyl-[acp] methyl ester <=> Enoylpimeloyl-[acp] methyl ester. 3-Hydroxypimeloyl-[acp] methyl ester <=> Enoylpimeloyl-[acp] methyl ester + H2O (R10121, EC 4.2.1.59). Catalysed by 3-hydroxyacyl-[acyl-carrier-protein] dehydratase: fabZ.
9) Enoylpimeloyl-[acp] methyl ester <=> Pimeloyl-[acyl-carrier protein] methyl ester. Enoylpimeloyl-[acp] methyl ester + NADPH + H+ <=> Pimeloyl-[acyl-carrier protein] methyl ester + NADP+ (R10122, EC 1.3.1.10). Catalysed by enoyl-[acyl-carrier protein] reductase I: fabI.
10) Pimeloyl-[acyl-carrier protein] methyl ester <=> Pimeloyl-[acyl-carrier protein]. Reaction R09725. No gene is listed for this step.

## Riboflavin biosynthesis, plants and bacteria, GTP => riboflavin/FMN/FAD (module M00125, partly present)
1) GTP <=> 2,5-Diamino-6-(5-phospho-D-ribosylamino)pyrimidin-4(3H)-one. GTP + 4 H2O <=> Formate + 2,5-Diamino-6-(5-phospho-D-ribosylamino)pyrimidin-4(3H)-one + 2 Orthophosphate (R00425, EC 3.5.4.25). Catalysed by GTP cyclohydrolase II: ribA (HPOK113_0814); 3,4-dihydroxy 2-butanone 4-phosphate synthase / GTP cyclohydrolase II: ribBA (HPOK113_0816).
2) 2,5-Diamino-6-(5-phospho-D-ribosylamino)pyrimidin-4(3H)-one <=> 5-Amino-6-(5'-phosphoribosylamino)uracil. 2,5-Diamino-6-(5-phospho-D-ribosylamino)pyrimidin-4(3H)-one + H2O <=> 5-Amino-6-(5'-phosphoribosylamino)uracil + Ammonia (R03459, EC 3.5.4.26). Catalysed by diaminohydroxyphosphoribosylaminopyrimidine deaminase / 5-amino-6-(5-phosphoribosylamino)uracil reductase: ribD (HPOK113_1419).
3) 5-Amino-6-(5'-phosphoribosylamino)uracil <=> 5-Amino-6-(5'-phospho-D-ribitylamino)uracil. 5-Amino-6-(5'-phospho-D-ribitylamino)uracil + NADP+ <=> 5-Amino-6-(5'-phosphoribosylamino)uracil + NADPH + H+ (R03458, EC 1.1.1.193). Catalysed by diaminohydroxyphosphoribosylaminopyrimidine deaminase / 5-amino-6-(5-phosphoribosylamino)uracil reductase: ribD.
4) 5-Amino-6-(5'-phospho-D-ribitylamino)uracil <=> 5-Amino-6-(1-D-ribitylamino)uracil. Reaction R07280. No gene is listed for this step.
5) New starting compound: D-Ribulose 5-phosphate <=> L-3,4-Dihydroxybutan-2-one 4-phosphate. D-Ribulose 5-phosphate <=> L-3,4-Dihydroxybutan-2-one 4-phosphate + Formate (R07281, EC 4.1.99.12). Catalysed by 3,4-dihydroxy 2-butanone 4-phosphate synthase / GTP cyclohydrolase II: ribBA.
6) 5-Amino-6-(1-D-ribitylamino)uracil + L-3,4-Dihydroxybutan-2-one 4-phosphate <=> 6,7-Dimethyl-8-(D-ribityl)lumazine. 5-Amino-6-(1-D-ribitylamino)uracil + L-3,4-Dihydroxybutan-2-one 4-phosphate <=> 6,7-Dimethyl-8-(D-ribityl)lumazine + 2 H2O + Orthophosphate (R04457, EC 2.5.1.78). Catalysed by 6,7-dimethyl-8-ribityllumazine synthase: ribH (HPOK113_0002).
7) 6,7-Dimethyl-8-(D-ribityl)lumazine <=> Riboflavin. 2 6,7-Dimethyl-8-(D-ribityl)lumazine <=> Riboflavin + 5-Amino-6-(1-D-ribitylamino)uracil (R00066, EC 2.5.1.9). Catalysed by riboflavin synthase: ribC (HPOK113_1509).
8) Riboflavin <=> FMN. ATP + Riboflavin <=> ADP + FMN (R00549, EC 2.7.1.26). Catalysed by riboflavin kinase / FMN adenylyltransferase: ribF (HPOK113_0368).
9) FMN <=> FAD. ATP + FMN <=> Diphosphate + FAD (R00161, EC 2.7.7.2). Catalysed by riboflavin kinase / FMN adenylyltransferase: ribF.

## Glycolysis (Embden-Meyerhof pathway), glucose => pyruvate (module M00001, partly present)
1) alpha-D-Glucose <=> alpha-D-Glucose 6-phosphate. Reaction R01786 (glk), as in step 1 of module M00549.
2) alpha-D-Glucose 6-phosphate <=> D-Fructose 6-phosphate. Reaction R13199 (pgi), as in step 9 of module M00004.
3) D-Fructose 6-phosphate <=> D-Fructose 1,6-bisphosphate. Reaction R00756 or R05805. No gene is listed for this step.
4) D-Fructose 1,6-bisphosphate <=> Glycerone phosphate + D-Glyceraldehyde 3-phosphate. Reaction R01068 (fba), as in step 5 of module M00165.
5) Glycerone phosphate <=> D-Glyceraldehyde 3-phosphate. Reaction R01015 (tpiA), as in step 4 of module M00165.
6) D-Glyceraldehyde 3-phosphate <=> 3-Phospho-D-glyceroyl phosphate. Reaction R01061 (gap_2, gap_1), as in step 3 of module M00165.
7) 3-Phospho-D-glyceroyl phosphate <=> 3-Phospho-D-glycerate. Reaction R01512 (pgk), as in step 2 of module M00165.
8) 3-Phospho-D-glycerate <=> 2-Phospho-D-glycerate. 2-Phospho-D-glycerate <=> 3-Phospho-D-glycerate (R01518, EC 5.4.2.12). Catalysed by 2,3-bisphosphoglycerate-independent phosphoglycerate mutase: pgm (HPOK113_0981).
9) 2-Phospho-D-glycerate <=> Phosphoenolpyruvate. 2-Phospho-D-glycerate <=> Phosphoenolpyruvate + H2O (R00658, EC 4.2.1.11). Catalysed by enolase 1/2/3: eno (HPOK113_0162).
10) Phosphoenolpyruvate <=> Pyruvate. Reaction R00200. No gene is listed for this step.

## C5 isoprenoid biosynthesis, non-mevalonate pathway (module M00096, partly present)
1) D-Glyceraldehyde 3-phosphate + Pyruvate <=> 1-Deoxy-D-xylulose 5-phosphate. Pyruvate + D-Glyceraldehyde 3-phosphate <=> 1-Deoxy-D-xylulose 5-phosphate + CO2 (R05636, EC 2.2.1.7). Catalysed by 1-deoxy-D-xylulose-5-phosphate synthase: dxs (HPOK113_0358).
2) 1-Deoxy-D-xylulose 5-phosphate <=> 2-C-Methyl-D-erythritol 4-phosphate. 2-C-Methyl-D-erythritol 4-phosphate + NADP+ <=> 1-Deoxy-D-xylulose 5-phosphate + NADPH + H+ (R05688, EC 1.1.1.267). Catalysed by 1-deoxy-D-xylulose-5-phosphate reductoisomerase: dxr (HPOK113_0227).
3) 2-C-Methyl-D-erythritol 4-phosphate <=> 4-(Cytidine 5'-diphospho)-2-C-methyl-D-erythritol. 2-C-Methyl-D-erythritol 4-phosphate + CTP <=> 4-(Cytidine 5'-diphospho)-2-C-methyl-D-erythritol + Diphosphate (R05633, EC 2.7.7.60). Catalysed by 2-C-methyl-D-erythritol 4-phosphate cytidylyltransferase / 2-C-methyl-D-erythritol 2,4-cyclodiphosphate synthase: ispDF (HPOK113_0435).
4) 4-(Cytidine 5'-diphospho)-2-C-methyl-D-erythritol <=> 2-Phospho-4-(cytidine 5'-diphospho)-2-C-methyl-D-erythritol. 4-(Cytidine 5'-diphospho)-2-C-methyl-D-erythritol + ATP <=> 2-Phospho-4-(cytidine 5'-diphospho)-2-C-methyl-D-erythritol + ADP (R05634, EC 2.7.1.148). Catalysed by 4-diphosphocytidyl-2-C-methyl-D-erythritol kinase: HPOK113_1356.
5) 2-Phospho-4-(cytidine 5'-diphospho)-2-C-methyl-D-erythritol <=> 2-C-Methyl-D-erythritol 2,4-cyclodiphosphate. 2-Phospho-4-(cytidine 5'-diphospho)-2-C-methyl-D-erythritol <=> 2-C-Methyl-D-erythritol 2,4-cyclodiphosphate + CMP (R05637, EC 4.6.1.12). Catalysed by 2-C-methyl-D-erythritol 4-phosphate cytidylyltransferase / 2-C-methyl-D-erythritol 2,4-cyclodiphosphate synthase: ispDF.
6) 2-C-Methyl-D-erythritol 2,4-cyclodiphosphate <=> 1-Hydroxy-2-methyl-2-butenyl 4-diphosphate. 2-C-Methyl-D-erythritol 2,4-cyclodiphosphate + 2 Reduced ferredoxin <=> 1-Hydroxy-2-methyl-2-butenyl 4-diphosphate + H2O + 2 Oxidized ferredoxin (R08689, EC 1.17.7.1). Catalysed by (E)-4-hydroxy-3-methylbut-2-enyl-diphosphate synthase: ispG (HPOK113_0641). Alternatively: 1-Hydroxy-2-methyl-2-butenyl 4-diphosphate + H2O + Oxidized flavodoxin <=> 2-C-Methyl-D-erythritol 2,4-cyclodiphosphate + Reduced flavodoxin (R10859, EC 1.17.7.3). Catalysed by (E)-4-hydroxy-3-methylbut-2-enyl-diphosphate synthase: ispG.
7) 1-Hydroxy-2-methyl-2-butenyl 4-diphosphate <=> Isopentenyl diphosphate. 1-Hydroxy-2-methyl-2-butenyl 4-diphosphate + 2 Reduced ferredoxin + 2 H+ <=> Isopentenyl diphosphate + 2 Oxidized ferredoxin + H2O (R05884, EC 1.17.7.4). Catalysed by 4-hydroxy-3-methylbut-2-en-1-yl diphosphate reductase: ispH (HPOK113_1015).
8) Isopentenyl diphosphate <=> Dimethylallyl diphosphate. Reaction R01123. No gene is listed for this step.

## Valine/isoleucine biosynthesis, pyruvate => valine / 2-oxobutanoate => isoleucine (module M00019, partly present)
1) Pyruvate <=> (S)-2-Acetolactate. Reaction R00226. No gene is listed for this step.
2) (S)-2-Acetolactate <=> 3-Hydroxy-3-methyl-2-oxobutanoic acid (R05071, EC 1.1.1.86). Catalysed by ketol-acid reductoisomerase: ilvC (HPOK113_0338).
3) 3-Hydroxy-3-methyl-2-oxobutanoic acid => (R)-2,3-Dihydroxy-3-methylbutanoate. (R)-2,3-Dihydroxy-3-methylbutanoate + NADP+ <=> 3-Hydroxy-3-methyl-2-oxobutanoic acid + NADPH + H+ (R04440, EC 1.1.1.86). Catalysed by ketol-acid reductoisomerase: ilvC.
Alternative to steps 2-3: (S)-2-Acetolactate => (R)-2,3-Dihydroxy-3-methylbutanoate. (R)-2,3-Dihydroxy-3-methylbutanoate + NADP+ <=> (S)-2-Acetolactate + NADPH + H+ (R04439, EC 1.1.1.86). Catalysed by ketol-acid reductoisomerase: ilvC.
4) (R)-2,3-Dihydroxy-3-methylbutanoate <=> 3-Methyl-2-oxobutanoic acid. Reaction R04441. No gene is listed for this step.
5) 3-Methyl-2-oxobutanoic acid <=> L-Valine. L-Valine + 2-Oxoglutarate <=> 3-Methyl-2-oxobutanoic acid + L-Glutamate (R01214, EC 2.6.1.42). Catalysed by branched-chain amino acid aminotransferase: ilvE (HPOK113_1381).
6) New starting compound: 2-Oxobutanoate <=> (S)-2-Aceto-2-hydroxybutanoate. Reaction R08648. No gene is listed for this step.
